CoA synthesis in Escherichia coli 4 0522
Subsystem of AGORA2 Escherichia coli 4 0522, a genome-scale metabolic model of Escherichia coli 4 0522, version 2.01. It holds 13 reactions and 11 genes.

reaction | equation | compartment | EC | gene rule | PMID
r0578: ATP:Pantothenate 4-Phosphotransferase | ATP + pantetheine ⇌ ADP + H+ + Pantetheine 4-phosphate | cytosol | 2.7.1.33 | 869681.4.5507_7.peg | -
PTPAT: Phosphopantetheine Adenylyltransferase (Ec 2.7.7.3) | ATP + H+ + Pantetheine 4-phosphate → Dephospho-CoA + Diphosphate | cytosol | - | 869681.4.5892_15.peg | -
DPCOAK: Dephospho Coenzyme A Kinase | ATP + Dephospho-CoA → ADP + CoA + H+ | cytosol | 2.7.1.24 | 869681.4.1147_12.peg | -
2DHPL: 2 dehydropantoate formaldehyde lyase 3 methyl 2 oxobutanoate forming | 2-Dehydropantoate ⇌ 3-methyl-2-oxobutanoate + formaldehyde | cytosol | - | EC40522_RS02625 | -
MOHMT: 3-methyl-2-oxobutanoate hydroxymethyltransferase | 3-methyl-2-oxobutanoate + H2O + 5,10-Methylenetetrahydrofolate → 2-Dehydropantoate + 5,6,7,8-Tetrahydrofolate | cytosol | 2.1.2.11 | 869681.4.1117.peg | -
DPR: 2-dehydropantoate 2-reductase | 2-Dehydropantoate + H+ + NADPH → NADP+ + (R)-Pantoate | cytosol | 1.1.1.169 | 869681.4.784.peg | -
PANTS: pantothenate synthase | beta-alanine + ATP + (R)-Pantoate → AMP + H+ + (R)-Pantothenate + Diphosphate | cytosol | 6.3.2.1 | 869681.4.1118.peg | -
PNTK: Pantothenate Kinase | ATP + (R)-Pantothenate → D-4-Phosphopantothenate + ADP + H+ | cytosol | 2.7.1.33 | 869681.4.5507_7.peg | -
PPNCL3: Phosphopantothenate-Cysteine Ligase | D-4-Phosphopantothenate + ATP + L-cysteine → N-((R)-4-Phosphopantothenoyl)-L-cysteine + AMP + H+ + Diphosphate | cytosol | 6.3.2.-, 6.3.2.5 | EC40522_RS00660 | -
PPCDC: Phosphopantothenoylcysteine Decarboxylase | N-((R)-4-Phosphopantothenoyl)-L-cysteine + H+ → CO2 + Pantetheine 4-phosphate | cytosol | 4.1.1.36 | 869681.4.5887.peg | -
r0671: (R)-4-Phosphopantothenate:L-Cysteine Ligase Ec:6.3.2.5 | D-4-Phosphopantothenate + CTP + L-cysteine → N-((R)-4-Phosphopantothenoyl)-L-cysteine + CMP + H+ + Diphosphate | cytosol | 6.3.2.5 | 869681.4.5887.peg | -
ACPS1: acyl-carrier protein synthase | apoprotein + CoA → acyl carrier protein + H+ + adenosine 3,5-bismonophosphate(4-) | cytosol | 2.7.8.7 | EC40522_RS27085 | -
ACPpds: [acyl-carrier-protein] phosphodiesterase | acyl carrier protein + H2O → apoprotein + H+ + Pantetheine 4-phosphate | cytosol | 3.1.4.14 | EC40522_RS23745 | -